One subsystem of Brevundimonas-naejangsanensis (paromita98/RECONSTRUCTION-OF-GENOME-SCALE-METABOLIC-MODEL), a genome-scale metabolic model of Brevundimonas naejangsanensis: 5 reactions.

reaction | equation | compartment | EC | gene rule | PMID
alpha,alpha-Trehalose glucohydrolase | H2O + TRHL → 2 D-Glucose | cytosol | 3.2.1.28 | - | -
D-glucose 1-epimerase | D-Glucose ⇌ beta-D-Glucose | cytosol | 5.1.3.3 | - | -
aldose-1-epimerase | beta D-Galactose ⇌ Galactose | cytosol | 5.1.3.3 | - | -
R06103 | H2O + TRHL → 2 ALPHA-D-GLUCOSE | cytosol | 3.2.1.28 | - | -
Trehalase | H2O + TRHL → 2 beta-D-Glucose | cytosol | 3.2.1.28 | - | -

Subsystem: trehalose degradation VI (periplasmic)